L-isoleucine degradation I in an organism or community that the file does not name
Subsystem of Core_model_1_0_0_alpha (Subasree514/Flux_Simulations), a genome-scale metabolic model of an organism or community that the file does not name. It holds 7 reactions.

1. 1.1.1.178-RXN
   NAD + 2-METHYL-3-HYDROXY-BUTYRYL-COA -> 2-METHYL-ACETO-ACETYL-COA + NADH + H+  (peroxisome)

2. BRANCHED-CHAINAMINOTRANSFERILEU-RXN:Branched-chain amino acid aminotransferase, EC 2.6.1.42
   2-KETOGLUTARATE + L-Isoleucine <-> L-Glutamate + 2-KETO-3-METHYL-VALERATE  (mitochondrion)

3. 2KETO-3METHYLVALERATE-RXN:NIL
   CO-A + 2-KETO-3-METHYL-VALERATE + NAD -> CARBON-DIOXIDE + 2-METHYL-BUTYRYL-COA + NADH  (mitochondrion)

4. 2-METHYLACYL-COA-DEHYDROGENASE-RXN:2-methylacyl-CoA dehydrogenase, EC 1.3.99.12
   2-METHYL-BUTYRYL-COA [mitochondrion] + UBIQUINONE [mitochondrion innermembrane interacting with cristal space] -> UBIQUINOL [mitochondrion innermembrane interacting with cristal space] + (E)-2-methylcrotonoyl-CoA [mitochondrion]

5. TIGLYLCOA-HYDROXY-RXN:Enoyl-CoA hydratase, EC 4.2.1.17
   (E)-2-methylcrotonoyl-CoA + H2O -> 2-METHYL-3-HYDROXY-BUTYRYL-COA  (mitochondrion)

6. BRANCHED-CHAINAMINOTRANSFERILEU-RXN:Branched-chain amino acid aminotransferase, EC 2.6.1.42
   L-Isoleucine + 2-KETOGLUTARATE <-> L-Glutamate + 2-KETO-3-METHYL-VALERATE  (plastid)

7. METHYLACETOACETYLCOATHIOL-RXN:Acetyl-CoA C-acyltransferase, EC 2.3.1.9
   2-METHYL-ACETO-ACETYL-COA + CO-A -> ACETYL-COA + PROPIONYL-COA  (mitochondrion)